One subsystem of 2702.452 (emmamglass/bacterialvaginosis_interactions), a genome-scale metabolic model of Gardnerella vaginalis: 6 reactions and 4 genes.
The model file names no subsystems; reactions are grouped by the subsystem or pathway that their identifiers have in BiGG, VMH, KEGG or MetaCyc, so a group may be only a fragment of its pathway.
Gene identifiers with a prefix, such as gvg:HMPREF0421_20209, appear to be sequence matches in KEGG and can belong to other species.

1. Hydroxymethylpyrimidine Kinase (Phosphorylating), EC 2.7.1.49
   Toxopyrimidine + ATP <-> ADP + H+ + 4-Amino-5-phosphomethyl-2-methylpyrimidine  (cytosol)
   Genes: gvg:HMPREF0421_20209

2. Hydroxymethylpyrimidine Phosphokinase, EC 2.7.4.7
   4-Amino-5-phosphomethyl-2-methylpyrimidine + ATP <-> 4-Amino-2-methyl-5-diphosphomethylpyrimidine + ADP  (cytosol)
   Genes: gvg:HMPREF0421_20209

3. Hydroxyethylthiazole Kinase, EC 2.7.1.50
   4-Methyl-5--2-hydroxyethyl-thiazole + ATP <-> 4-Methyl-5--2-phosphoethyl-thiazole + ADP + H+  (cytosol)
   Genes: gvh:HMPREF9231_0090

4. Rxnqt-4191.D, EC 3.1.3.-, 3.1.3.100, 3.1.3.2
   Thiamine phosphate + H2O -> Thiamin + Phosphate + H+  (cytosol)
   Genes: psuu:Psuf_007680

5. Thiamine Pyrophosphokinase, EC 2.7.6.2
   ATP + Thiamin <-> AMP + TPP + H+  (cytosol)
   Genes: gvg:HMPREF0421_21167

6. Thiamin Diphosphate Phosphohydrolase, EC 3.6.1.15
   TPP + H2O <-> Phosphate + H+ + Thiamine phosphate  (cytosol)
   Genes: psuu:Psuf_007680

Genes: gvg:HMPREF0421_20209, psuu:Psuf_007680, gvh:HMPREF9231_0090, gvg:HMPREF0421_21167

Subsystem: Thiamine metabolism